Transport reactions in Homo sapiens (part 16 of 20)
Subsystem of blankName (saracardoso/Metabolic_Models), a genome-scale metabolic model of Homo sapiens. It holds 4034 reactions and 586 genes.

- H+ [extracellular] + Tryptophanyl-Glycyl-Aspartate [extracellular] -> H+ [cytosol] + Tryptophanyl-Glycyl-Aspartate [cytosol]. Transport of TrpGlyAsp, Extracellular, encoded by SLC15A1 or SLC15A2. Closed in the default model.
- 1-Gamma-Linolenoyl-Cholesterol, Cholesterol-Ester (18:3, Delta 6, 9, 12) [extracellular] -> 1-Gamma-Linolenoyl-Cholesterol, Cholesterol-Ester (18:3, Delta 6, 9, 12) [cytosol]. Transport of 1-Gamma-Linolenoyl-Cholesterol, Cholesterol-Ester (18:3, Delta 6, 9, 12), no gene assigned. Closed in the default model.
- 1-Gamma-Linolenoyl-Cholesterol, Cholesterol-Ester (18:3, Delta 6, 9, 12) [cytosol] -> 1-Gamma-Linolenoyl-Cholesterol, Cholesterol-Ester (18:3, Delta 6, 9, 12) [lysosome]. Intracellular Transport of 1-Gamma-Linolenoyl-Cholesterol, Cholesterol-Ester (18:3, Delta 6, 9, 12), no gene assigned. Closed in the default model.
- 1-Linoleoyl-Cholesterol, Cholesterol-Ester (18:2, Delta 9, 12) [extracellular] -> 1-Linoleoyl-Cholesterol, Cholesterol-Ester (18:2, Delta 9, 12) [cytosol]. Transport of 1-Gamma-Linolenoyl-Cholesterol, Cholesterol-Ester (18:2, Delta 9, 12), no gene assigned. Closed in the default model.
- 1-Linoleoyl-Cholesterol, Cholesterol-Ester (18:2, Delta 9, 12) [cytosol] -> 1-Linoleoyl-Cholesterol, Cholesterol-Ester (18:2, Delta 9, 12) [lysosome]. Intracellular Transport of 1-Linoleoyl-Cholesterol, Cholesterol-Ester (18:2, Delta 9, 12), no gene assigned. Closed in the default model.
- 1-Vaccenoyl-Cholesterol, Cholesterol-Ester (18:1, Delta 11) [extracellular] -> 1-Vaccenoyl-Cholesterol, Cholesterol-Ester (18:1, Delta 11) [cytosol]. Transport of 1-Vaccenoyl-Cholesterol, Cholesterol-Ester (18:1, Delta 11), no gene assigned. Closed in the default model.
- 1-Vaccenoyl-Cholesterol, Cholesterol-Ester (18:1, Delta 11) [cytosol] -> 1-Vaccenoyl-Cholesterol, Cholesterol-Ester (18:1, Delta 11) [lysosome]. Intracellular Transport of 1-Vaccenoyl-Cholesterol, Cholesterol-Ester (18:1, Delta 11), no gene assigned. Closed in the default model.
- 1-Timnodnoyl-Cholesterol, Cholesterol-Ester (20:5, Delta 5,8,11,14,17) [extracellular] -> 1-Timnodnoyl-Cholesterol, Cholesterol-Ester (20:5, Delta 5,8,11,14,17) [cytosol]. Transport of 1-Timnodnoyl-Cholesterol, Cholesterol-Ester (20:5, Delta 5, 8, 11, 14, 17), no gene assigned. Closed in the default model.
- 1-Timnodnoyl-Cholesterol, Cholesterol-Ester (20:5, Delta 5,8,11,14,17) [cytosol] -> 1-Timnodnoyl-Cholesterol, Cholesterol-Ester (20:5, Delta 5,8,11,14,17) [lysosome]. Intracellular Transport of 1-Timnodnoyl-Cholesterol, Cholesterol-Ester (20:5, Delta 5, 8, 11, 14, 17), no gene assigned. Closed in the default model.
- Cholesteryl Arachidonate, Cholesterol-Ester (20:4, Delta 5,8,11,14) [extracellular] -> Cholesteryl Arachidonate, Cholesterol-Ester (20:4, Delta 5,8,11,14) [cytosol]. Transport of Cholesteryl Arachidonate, Cholesterol-Ester (20:4, Delta 5, 8, 11, 14), no gene assigned. Closed in the default model.
- Cholesteryl Arachidonate, Cholesterol-Ester (20:4, Delta 5,8,11,14) [cytosol] -> Cholesteryl Arachidonate, Cholesterol-Ester (20:4, Delta 5,8,11,14) [lysosome]. Intracellular Transport of Cholesteryl Arachidonate, Cholesterol-Ester (20:4, Delta 5, 8, 11, 14), no gene assigned. Closed in the default model.
- Cholesteryl Docosahexanoate, Cholesterol-Ester (22:6, Delta 4,7,10,13,16,19) [extracellular] -> Cholesteryl Docosahexanoate, Cholesterol-Ester (22:6, Delta 4,7,10,13,16,19) [cytosol]. Transport of Cholesteryl Docosahexanoate, Cholesterol-Ester (22:6, Delta 4, 7, 10, 13, 16, 19), no gene assigned. Closed in the default model.
- Cholesteryl Docosahexanoate, Cholesterol-Ester (22:6, Delta 4,7,10,13,16,19) [cytosol] -> Cholesteryl Docosahexanoate, Cholesterol-Ester (22:6, Delta 4,7,10,13,16,19) [lysosome]. Intracellular Transport of Cholesteryl Docosahexanoate, Cholesterol-Ester (22:6, Delta 4, 7, 10, 13, 16, 19), no gene assigned. Closed in the default model.
- 3-Hydroxy Butyryl Carnitine [extracellular] <-> 3-Hydroxy Butyryl Carnitine [cytosol]. Transport of 3-Hydroxy Butyryl Carnitine, no gene assigned.
- 3-Hydroxydodecanoylcarnitine [extracellular] <-> 3-Hydroxydodecanoylcarnitine [cytosol]. Transport of 3-Hydroxydodecanoylcarnitine, no gene assigned.
- 3-Hydroxydecanoylcarnitine [extracellular] <-> 3-Hydroxydecanoylcarnitine [cytosol]. Transport of 3-Hydroxydecanoylcarnitine, no gene assigned.
- 3-Hydroxyhexadecenoylcarnitine [extracellular] <-> 3-Hydroxyhexadecenoylcarnitine [cytosol]. Transport of 3-Hydroxyhexadecenoylcarnitine, no gene assigned.
- 3-Hydroxyhexadecanoylcarnitine [extracellular] <-> 3-Hydroxyhexadecanoylcarnitine [cytosol]. Transport of 3-Hydroxyhexadecanoylcarnitine, no gene assigned.
- 3-Hydroxy-Isovaleryl Carnitine [extracellular] <-> 3-Hydroxy-Isovaleryl Carnitine [cytosol]. Transport of 3-Hydroxy-Isovaleryl Carnitine, no gene assigned.
- 3-Hydroxyoctadecadienoylcarnitine [extracellular] <-> 3-Hydroxyoctadecadienoylcarnitine [cytosol]. Transport of 3-Hydroxyoctadecadienoylcarnitine, no gene assigned.
- 3-Hydroxyoctadecanoyl Carnitine [extracellular] <-> 3-Hydroxyoctadecanoyl Carnitine [cytosol]. Transport of 3-Hydroxyoctadecanoyl Carnitine, no gene assigned.
- 3-Hydroxy-Octadecenoyl Carnitine [extracellular] -> 3-Hydroxy-Octadecenoyl Carnitine [cytosol]. Transport of 3-Hydroxy-Octadecenoyl Carnitine, no gene assigned. Closed in the default model.
- 3-Hydroxy-Tetradecanoyl Carnitine [extracellular] <-> 3-Hydroxy-Tetradecanoyl Carnitine [cytosol]. Transport of 3-Hydroxy-Tetradecanoyl Carnitine, no gene assigned.
- 3-Hydroxy Tetradecenoyl-7-Carnitine [extracellular] <-> 3-Hydroxy Tetradecenoyl-7-Carnitine [cytosol]. Transport of 3-Hydroxy Tetradecenoyl-7-Carnitine, no gene assigned.
- 3-Hydroxy Trans7,10-Hexadecadienoyl Carnitine [extracellular] <-> 3-Hydroxy Trans7,10-Hexadecadienoyl Carnitine [cytosol]. Transport of 3-Hydroxy Trans7, 10-Hexadecadienoyl Carnitine, no gene assigned.
- 3-Hydroxy Trans5,8Tetradecadienoyl Carnitine [extracellular] <-> 3-Hydroxy Trans5,8Tetradecadienoyl Carnitine [cytosol]. Transport of 3-Hydroxy Trans5, 8Tetradecadienoyl Carnitine, no gene assigned.
- Decenoyl Carnitine [extracellular] -> Decenoyl Carnitine [cytosol]. Transport of Decenoyl Carnitine, no gene assigned. Closed in the default model.
- Decanoyl Carnitine [extracellular] <-> Decanoyl Carnitine [cytosol]. Transport of Decanoyl Carnitine, no gene assigned.
- Sebacoyl Carnitine [extracellular] <-> Sebacoyl Carnitine [cytosol]. Transport of Sebacoyl Carnitine, no gene assigned.
- Dodecanedioyl Carnitine [extracellular] <-> Dodecanedioyl Carnitine [cytosol]. Transport of Dodecanedioyl Carnitine, no gene assigned.
- Hexadecanedioic Acid Mono-L-Carnitine Ester [extracellular] <-> Hexadecanedioic Acid Mono-L-Carnitine Ester [cytosol]. Transport of Hexadecanedioic Acid Mono-L-Carnitine Ester, no gene assigned.
- Malonyl Carnitine [extracellular] -> Malonyl Carnitine [cytosol]. Transport of Malonyl Carnitine, no gene assigned. Closed in the default model.
- Succinyl Carnitine [extracellular] -> Succinyl Carnitine [cytosol]. Transport of Succinyl Carnitine, no gene assigned. Closed in the default model.
- Tiglyl Carnitine [extracellular] <-> Tiglyl Carnitine [cytosol]. Transport of Tiglyl Carnitine, no gene assigned.
- Glutaryl Carnitine [extracellular] <-> Glutaryl Carnitine [cytosol]. Transport of Glutaryl Carnitine, no gene assigned.
- Adipoyl Carnitine [extracellular] <-> Adipoyl Carnitine [cytosol]. Transport of Adipoyl Carnitine, no gene assigned.
- Octenoyl Carnitine [extracellular] -> Octenoyl Carnitine [cytosol]. Transport of Octenoyl Carnitine, no gene assigned. Closed in the default model.
- L-octanoylcarnitine [extracellular] <-> L-octanoylcarnitine [cytosol]. Transport of Octanoyl Carnitine, no gene assigned.
- Suberyl Carnitine [extracellular] <-> Suberyl Carnitine [cytosol]. Transport of Suberyl Carnitine, no gene assigned.
- Lauroyl Carnitine [extracellular] -> Lauroyl Carnitine [cytosol]. Transport of Lauroyl Carnitine, no gene assigned. Closed in the default model.
- Dodecenoyl Carnitine [extracellular] -> Dodecenoyl Carnitine [cytosol]. Transport of Dodecenoyl Carnitine, no gene assigned. Closed in the default model.
- Decadienoyl Carnitine [extracellular] -> Decadienoyl Carnitine [cytosol]. Transport of Decadienoyl Carnitine, no gene assigned. Closed in the default model.
- Isovaleryl Carnitine [extracellular] <-> Isovaleryl Carnitine [cytosol]. Transport of Isovaleryl Carnitine, no gene assigned.
- Tetradecadienoyl Carnitine [extracellular] -> Tetradecadienoyl Carnitine [cytosol]. Transport of Tetradecadienoyl Carnitine, no gene assigned. Closed in the default model.
- Tetradecenoyl Carnitine [extracellular] -> Tetradecenoyl Carnitine [cytosol]. Transport of Tetradecenoyl Carnitine, no gene assigned. Closed in the default model.
- hippurate [mitochondria] <-> hippurate [cytosol]. Intracellular Transport for Benzoyl-Glycine, no gene assigned.
- hippurate [cytosol] <-> hippurate [extracellular]. Transport of Hippurate (Benzoylglycine), Extracellular, no gene assigned.
- phenylacetylglycine [mitochondria] -> phenylacetylglycine [cytosol]. Transport of Phenylacetylglycine, Mitochondrial, no gene assigned. Closed in the default model.
- phenylacetylglycine [cytosol] -> phenylacetylglycine [extracellular]. Transport of phenylacetylglycine, no gene assigned. PMID 19072164. Closed in the default model.
- Hexanoate (N-C6:0) [mitochondria] -> Hexanoate (N-C6:0) [cytosol]. Transport of Hexanoate (N-C6:0), Mitochondrial, no gene assigned. Closed in the default model.
- Hexanoate (N-C6:0) [cytosol] -> Hexanoate (N-C6:0) [extracellular]. Transport of Hexanoate (N-C6:0), Extracellular, no gene assigned. Closed in the default model.
- Hexanoate (N-C6:0) [peroxisome] -> Hexanoate (N-C6:0) [cytosol]. Transport of Hexanoate (N-C6:0), Peroxisome, no gene assigned. Closed in the default model.
- phenylacetaldehyde [cytosol] -> phenylacetaldehyde [mitochondria]. Intracellular Transport of Pacald, no gene assigned. Closed in the default model.
- L-Homocystine [cytosol] <-> L-Homocystine [extracellular]. Transport of Homocystine, no gene assigned.
- 3 3-methoxytyramine [cytosol] + 2 ATP [cytosol] + 2 H2O [cytosol] -> 2 ADP [cytosol] + 2 H+ [cytosol] + 2 Pi [cytosol] + 3 3-methoxytyramine [extracellular]. 3-Methoxytyramine Secretion via Secretory Vesicle (ATP Driven), no gene assigned. PMID 21749716.
- homocysteine [extracellular] <-> homocysteine [cytosol]. Homocysteine Transport, Extracellular, no gene assigned. PMID 21749716.
- H+ [extracellular] -> H+ [cytosol]. Proton Diffusion, no gene assigned. PMID 21749716. Closed in the default model.
- thiamin-P [extracellular] -> thiamin-P [cytosol]. Thiamine Monophosphate Transport (Passive - Red Blood Cell), no gene assigned. PMID 21749716. Closed in the default model.
- core 4 [Golgi apparatus] -> core 4 [extracellular]. Core4 (Mucin O-Glycan) Export, no gene assigned. PMID 25901891. Closed in the default model.
- core 5 [Golgi apparatus] -> core 5 [extracellular]. Core5 (Mucin O-Glycan) Export, no gene assigned. PMID 25901891. Closed in the default model.
- core 7 [Golgi apparatus] -> core 7 [extracellular]. Core7 (Mucin O-Glycan) Export, no gene assigned. PMID 25901891. Closed in the default model.
- core 8 [Golgi apparatus] -> core 8 [extracellular]. Core8 (Mucin O-Glycan) Export, no gene assigned. PMID 25901891. Closed in the default model.
- disialyl-T antigen [Golgi apparatus] -> disialyl-T antigen [extracellular]. Dst_Antigen (Mucin O-Glycan) Export, no gene assigned. PMID 25901891.
- de-Fuc form of PA6 (wo peptide linkage) [extracellular] -> de-Fuc form of PA6 (wo peptide linkage) [cytosol]. De-Fuc Form of Pa6 (W/O Peptide Linkage) Transport, Lysosome to Extracellular, no gene assigned. PMID 25901891. Closed in the default model.
- sialyl-Tn antigen [Golgi apparatus] -> sialyl-Tn antigen [extracellular]. Stn_Antigen (Mucin O-Glycan) Export, no gene assigned. PMID 25901891.
- F1alpha [extracellular] <-> F1alpha [lysosome]. Transport of F1Alpha, Lysosomal (EC 6.2.1.2), no gene assigned.
- F1alpha [Golgi apparatus] <-> F1alpha [lysosome]. MAR08259, no gene assigned.
- F1alpha [extracellular] -> F1alpha [Golgi apparatus]. Transport of F1Alpha, Golgi Apparatus, no gene assigned. Closed in the default model.
- glcnac-alpha-1,4-core 1 [Golgi apparatus] -> glcnac-alpha-1,4-core 1 [cytosol]. Transport of gncore  1, Golgi Apparatus, no gene assigned. Closed in the default model.
- glcnac-alpha-1,4-core 1 [cytosol] -> glcnac-alpha-1,4-core 1 [extracellular]. Extracellular Transport of gncore  1, no gene assigned. Closed in the default model.
- 4-hydroxyphenyllactate [cytosol] + H+ [cytosol] -> H+ [mitochondria] + 4-hydroxyphenyllactate [mitochondria]. Transport of 3-(4-Hydroxyphenyl)Lactate, Mitochondrial, no gene assigned. Closed in the default model.
- 3-hydroxyisobutyrate [mitochondria] -> 3-hydroxyisobutyrate [cytosol]. Transport of 3-Hydroxy-Isobutyrate, Mitochondrial, no gene assigned.
- 3-hydroxyisobutyrate [cytosol] <-> 3-hydroxyisobutyrate [extracellular]. Transport of 3-Hydroxy-2-Methylpropanoate, Diffusion (EC 3.1.1.4), no gene assigned.
- hydracrylate [cytosol] <-> hydracrylate [mitochondria]. Transport of 3-Hydroxypropionate, Mitochondrial, no gene assigned.
- N-acetyl-L-glutamate [cytosol] -> N-acetyl-L-glutamate [mitochondria]. Transport of N-Acetyl-L-Glutamate, Mitochondrial (EC 6.2.1.2), no gene assigned. Closed in the default model.
- homoserine [mitochondria] -> homoserine [cytosol]. Transport of L-Homoserine, Mitochondrial, no gene assigned. Closed in the default model.
- PGP-CL pool [mitochondria] -> PGP-CL pool [cytosol]. Transport of Phosphatidyl Glycerol Phosphate, Mitochondrial (EC 6.2.1.2), no gene assigned. Closed in the default model.
- O-methylhippurate [cytosol] -> O-methylhippurate [extracellular]. Transport of O-Methylhippurate, Extracellular, no gene assigned. PMID 4436409. Closed in the default model.
- prostaglandin E2 [mitochondria] -> prostaglandin E2 [cytosol]. Transport of Prostaglandin E2, Mitochondrial, no gene assigned. Closed in the default model.
- lathosterol [cytosol] -> lathosterol [endoplasmic reticulum]. Transport of 5Alpha-Cholest-7-En-3Beta-Ol, Endoplasmatic Reticulum, no gene assigned. Closed in the default model.
- PG-CL pool [mitochondria] -> PG-CL pool [cytosol]. Transport of Phosphatidylglycerol, Endoplasmatic Reticulum, no gene assigned. Closed in the default model.
- PG-CL pool [extracellular] <-> PG-CL pool [cytosol]. Phosphatidylglycerol Transport (EC 3.1.3.18), no gene assigned. PMID 2164460, 6290284.
- ATP [cytosol] + H2O [cytosol] + PG-CL pool [cytosol] -> ADP [cytosol] + H+ [cytosol] + Pi [cytosol] + PG-CL pool [extracellular]. Phosphatidylglycerol Transport by ABCa3, encoded by ABCA3.
- glycogenin G4G4 [cytosol] <-> glycogenin G4G4 [extracellular]. Transport of Phosphorylase-Limit Dextrin, no gene assigned.
- 3alpha,7alpha-dihydroxy-5beta-cholestanate [cytosol] + ATP [cytosol] + H2O [cytosol] -> ADP [cytosol] + H+ [cytosol] + Pi [cytosol] + 3alpha,7alpha-dihydroxy-5beta-cholestanate [extracellular]. Transport of 3Alpha, 7Alpha-Dihydroxy-5Beta-Cholestanate, Active Transport, encoded by ABCB11 or ABCC3 or ABCC11. PMID 19498215. Closed in the default model.
- 3alpha,7alpha-dihydroxy-5beta-cholestanate [cytosol] + Na+ [cytosol] <-> Na+ [extracellular] + 3alpha,7alpha-dihydroxy-5beta-cholestanate [extracellular]. Transport of 3Alpha, 7Alpha-Dihydroxy-5Beta-Cholestanate, Sodium Symport, encoded by SLC10A1. PMID 19498215.
- 3alpha,7alpha,12alpha-trihydroxy-5beta-cholestanate [cytosol] + ATP [cytosol] + H2O [cytosol] -> ADP [cytosol] + H+ [cytosol] + Pi [cytosol] + 3alpha,7alpha,12alpha-trihydroxy-5beta-cholestanate [extracellular]. Transport of 3Alpha, 7Alpha, 12Alpha-Trihydroxy-5Beta-Cholestanoate, Active Transport, encoded by ABCB11 or ABCC3 or ABCC11. PMID 19498215. Closed in the default model.
- 3alpha,7alpha,12alpha-trihydroxy-5beta-cholestanate [cytosol] + Na+ [cytosol] <-> Na+ [extracellular] + 3alpha,7alpha,12alpha-trihydroxy-5beta-cholestanate [extracellular]. Transport of 3Alpha, 7Alpha, 12Alpha-Trihydroxy-5Beta-Cholestanoate, Sodium Symport, encoded by SLC10A1. PMID 19498215.
- 5beta-cholestane-3alpha,7alpha,26-triol [cytosol] + ATP [cytosol] + H2O [cytosol] -> ADP [cytosol] + H+ [cytosol] + Pi [cytosol] + 5beta-cholestane-3alpha,7alpha,26-triol [extracellular]. Transport of 5Beta-Cholestane-3Alpha, 7Alpha, 26-Triol, Active Transport, encoded by ABCB11 or ABCC3 or ABCC11. PMID 19498215. Closed in the default model.
- 5beta-cholestane-3alpha,7alpha,26-triol [cytosol] + Na+ [cytosol] -> Na+ [extracellular] + 5beta-cholestane-3alpha,7alpha,26-triol [extracellular]. Transport of 5Beta-Cholestane-3Alpha, 7Alpha, 26-Triol, Sodium Symport, encoded by SLC10A1. PMID 19498215. Closed in the default model.
- ATP [cytosol] + H2O [cytosol] + 7-Ketolithocholate [cytosol] -> ADP [cytosol] + H+ [cytosol] + Pi [cytosol] + 7-Ketolithocholate [extracellular]. Transport of 7-Ketolithocholate, Active Transport, encoded by ABCB11 or ABCC3 or ABCC11. PMID 19498215. Closed in the default model.
- Na+ [cytosol] + 7-Ketolithocholate [cytosol] <-> Na+ [extracellular] + 7-Ketolithocholate [extracellular]. Transport of 7-Ketolithocholate, Sodium Symport, encoded by SLC10A1. PMID 19498215.
- H+ [extracellular] + Glycylleucine [extracellular] -> H+ [cytosol] + Glycylleucine [cytosol]. Transport of Glycylleucine by the Apical Pept1 Amino Acid Transporters, encoded by SLC15A1. PMID 7858848, 14965252, 14977407, 10330047. Closed in the default model.
- H2O + Glycylleucine -> glycine + leucine in the cytosol. Hydrolysis of Glycylleucine, encoded by DPEP1 or CNDP2. PMID 4074331, 964683. Closed in the default model.
- H+ [extracellular] + phenylpyruvate [extracellular] <-> H+ [cytosol] + phenylpyruvate [cytosol]. Transport of Phenylpyruvate via Proton Symport, encoded by SLC16A7 or SLC16A3 or SLC16A1. PMID 4418160.
- H+ [mitochondria] + phenylpyruvate [mitochondria] <-> H+ [cytosol] + phenylpyruvate [cytosol]. Transport of Phenylpyruvate via Proton Symport, Mitochondrial, encoded by MPC1 and MPC2. PMID 22883228, 25748677.
- vanillylmandelate [cytosol] -> vanillylmandelate [extracellular]. Transport 3-Methoxy-4-Hydroxymandelate, Extracellular, no gene assigned. PMID 15317907.
- glyoxalate [cytosol] -> glyoxalate [extracellular]. Transport of Glyoxylate, Extracellular, no gene assigned. PMID 17055076, 23966945.
- 2-methylbutyrylglycine [mitochondria] -> 2-methylbutyrylglycine [cytosol]. 2-Methylbutyrylglycine Transport, Mitochondrial, no gene assigned. Closed in the default model.
- 3-methylcrotonoylglycine [mitochondria] -> 3-methylcrotonoylglycine [cytosol]. 3-Methyl-Crotonyl-Glycine Transport, Mitochondrial, no gene assigned. Closed in the default model.
- isovalerylglycine [mitochondria] -> isovalerylglycine [cytosol]. Isovalerylglycine Transport, Mitochondrial, no gene assigned.
- N-Acetyl-Tyrosine [mitochondria] -> N-Acetyl-Tyrosine [cytosol]. Transport of N-Acetyl-Tyrosine into Cytosol, no gene assigned. PMID 7705801, 2507878, 11005799. Closed in the default model.
- N-Acetyl-Tyrosine [cytosol] -> N-Acetyl-Tyrosine [extracellular]. Secretion of N-Acetyl-Tyrosine, no gene assigned. PMID 7705801, 2507878, 11005799. Closed in the default model.
- Succinylacetone [cytosol] -> Succinylacetone [extracellular]. Transport of Succinylacetone, no gene assigned.
- N-Acetylvanilalanine [mitochondria] -> N-Acetylvanilalanine [cytosol]. Transport of Acetyl-Vanilalanine, no gene assigned. Closed in the default model.
- N-Acetylvanilalanine [cytosol] -> N-Acetylvanilalanine [extracellular]. Secretion of Acetyl-Vanilalanine, no gene assigned. Closed in the default model.
- Vanil-Lactate [cytosol] -> Vanil-Lactate [extracellular]. Secretion of Vanil-Lactate, no gene assigned. Closed in the default model.
- 2-Hydroxy-3-Methyl-Valerate [cytosol] <-> 2-Hydroxy-3-Methyl-Valerate [extracellular]. Transport of 2-Hydroxy-3-Methyl-Valerate, no gene assigned.
- 2-Hydroxy-Isovalerate [cytosol] <-> 2-Hydroxy-Isovalerate [extracellular]. Transport of 2-Hydroxy-Isovalerate, no gene assigned.
- 2-Methyl-3-Hydroxy-Butyrate [mitochondria] -> 2-Methyl-3-Hydroxy-Butyrate [cytosol]. Transport of 2-Methyl-3-Hydroxy-Butyrate, Mitochondrial, no gene assigned. Closed in the default model.
- 2-Methyl-3-Hydroxy-Butyrate [cytosol] -> 2-Methyl-3-Hydroxy-Butyrate [extracellular]. Transport of 2-Methyl-3-Hydroxy-Butyrate, Extracellular, no gene assigned. Closed in the default model.
- 2-Methyl-3-Oxo-Valerate [mitochondria] -> 2-Methyl-3-Oxo-Valerate [cytosol]. Transport of 2-Methyl-3-Oxo-Valerate, Mitochondrial, no gene assigned.
- 2-Methyl-3-Hydroxy-Valerate [cytosol] -> 2-Methyl-3-Hydroxy-Valerate [extracellular]. Transport of 2-Methyl-3-Hydroxy-Valerate, no gene assigned.
- 3-Hydroxy-3-Methyl-Glutarate [cytosol] -> 3-Hydroxy-3-Methyl-Glutarate [extracellular]. Transport of 3-Hydroxy-3-Methyl-Glutarate, no gene assigned.
- 3-Methyl-Glutaconate [mitochondria] -> 3-Methyl-Glutaconate [cytosol]. Transport of 3-Methyl-Glutaconate, Mitochondrial, no gene assigned. Closed in the default model.
- 3-Methyl-Glutaconate [cytosol] -> 3-Methyl-Glutaconate [extracellular]. Transport of 3-Methyl-Glutaconate, Extracellular, no gene assigned. Closed in the default model.
- 3-Methyl-Glutarate [cytosol] -> 3-Methyl-Glutarate [extracellular]. Transport of 3-Methyl-Glutarate, no gene assigned. Closed in the default model.
- Propionyl-Glycine [mitochondria] -> Propionyl-Glycine [cytosol]. Transport of Propionyl-Glycine, Mitochondrial, no gene assigned. Closed in the default model.
- Propionyl-Glycine [cytosol] -> Propionyl-Glycine [extracellular]. Transport of Propionyl-Glycine, Extracellular, no gene assigned. Closed in the default model.
- Mevalonate-Lactone [cytosol] -> Mevalonate-Lactone [extracellular]. Transport of Mevalonate-Lactone, no gene assigned. PMID 11522061. Closed in the default model.
- Tiglyl Glycine [mitochondria] -> Tiglyl Glycine [cytosol]. Transport of Tiglylglycine, Mitochondrial, no gene assigned. Closed in the default model.
- Tiglyl Glycine [cytosol] -> Tiglyl Glycine [extracellular]. Transport of Tiglylglycine, Extracellular, no gene assigned. Closed in the default model.
- 3-Hydroxy-Glutarate [mitochondria] -> 3-Hydroxy-Glutarate [cytosol]. Transport of 3-Hydroxy-Glutarate, Mitochondrial, no gene assigned. PMID 16573641, 18348873, 16111821.
- 3-Hydroxy-Glutarate [cytosol] -> 3-Hydroxy-Glutarate [extracellular]. Transport of 3-Hydroxy-Glutarate, Extracellular, no gene assigned. PMID 16573641, 18348873, 16111821. Closed in the default model.
- Glutaconate [mitochondria] -> Glutaconate [cytosol]. Transport of Glutaconate, Mitochondrial, no gene assigned. PMID 15922108. Closed in the default model.
- Glutaconate [cytosol] -> Glutaconate [extracellular]. Transport of Glutaconate, Extracellular, no gene assigned. PMID 15922108. Closed in the default model.
- 3-Hydroxyisovaleric Acid [mitochondria] -> 3-Hydroxyisovaleric Acid [cytosol]. Transport of 3-Hydroxy-Isovalerate, Mitochondrial, no gene assigned. PMID 4684367, 7116632. Closed in the default model.
- 3-Hydroxyisovaleric Acid [cytosol] -> 3-Hydroxyisovaleric Acid [extracellular]. Transport of 3-Hydroxy-Isovalerate, Extracellular, no gene assigned. PMID 4684367, 7116632. Closed in the default model.
- 3-Hydroxy-Adipate [peroxisome] -> 3-Hydroxy-Adipate [cytosol]. Transport of 3-Hydroxy-Adipate, Peroxisomal, no gene assigned. PMID 2739576. Closed in the default model.
- 3-Hydroxy-Adipate [cytosol] -> 3-Hydroxy-Adipate [extracellular]. Transport of 3-Hydroxy-Adipate, Extracellular, no gene assigned. PMID 2739576. Closed in the default model.
- 3-Hydroxy-Sebacic Acid [peroxisome] -> 3-Hydroxy-Sebacic Acid [cytosol]. Transportof 3-Hydroxy-Sebacic Acid, Peroxisomal, no gene assigned. PMID 8295400, 14708889, 1444166. Closed in the default model.
- 3-Hydroxy-Sebacic Acid [cytosol] -> 3-Hydroxy-Sebacic Acid [extracellular]. Transport of 3-Hydroxy-Sebacic Acid, Extracellular (EC 2.3.1.1), no gene assigned. PMID 8295400, 14708889, 1444166. Closed in the default model.
- 3-Hydoxy-Suberic Acid [peroxisome] -> 3-Hydoxy-Suberic Acid [cytosol]. Transport of 3-Hydoxy-Suberic Acid, Peroxisomal, no gene assigned. PMID 2001377. Closed in the default model.
- 3-Hydoxy-Suberic Acid [cytosol] -> 3-Hydoxy-Suberic Acid [extracellular]. Transport of 3-Hydoxy-Suberic Acid, Extracellular, no gene assigned. PMID 2001377. Closed in the default model.
- 5-Hydroxyhexanoic Acid [cytosol] -> 5-Hydroxyhexanoic Acid [extracellular]. Transport of 5-Hydroxy-Hexanoate, Extracellular (EC 2.6.1.2), no gene assigned. PMID 8371066. Closed in the default model.
- 7-Hydroxy-Octanoate [cytosol] -> 7-Hydroxy-Octanoate [extracellular]. Transport of 7-Hydroxy-Octanoate, Extracellular, no gene assigned. PMID 8799296, 2094705. Closed in the default model.
- Ethylmalonic Acid [cytosol] -> Ethylmalonic Acid [extracellular]. Transport of Ethylmalonic Acid, no gene assigned. PMID 500826, 8283379, 22133302, 8725270. Closed in the default model.
- Hexanoyl-Glycine [cytosol] -> Hexanoyl-Glycine [extracellular]. Transport of Hexanoyl-Glycine, no gene assigned. PMID 500826, 8283379, 22133302, 8725270. Closed in the default model.
- Methyl-Succinate [cytosol] -> Methyl-Succinate [extracellular]. Transport of Methyl-Succinate, no gene assigned. PMID 8799296, 2094705. Closed in the default model.
- Suberyl-Glycine [cytosol] -> Suberyl-Glycine [extracellular]. Transport of Suberyl-Glycine, no gene assigned. PMID 2775902, 947635. Closed in the default model.
- 4-Hydroxy-Butyrate [mitochondria] -> 4-Hydroxy-Butyrate [cytosol]. Transport of 4-Hydroxy-Butyrate, Mitochondrial, no gene assigned. PMID 9553943, 3126356.
- 4-Hydroxy-Butyrate [cytosol] -> 4-Hydroxy-Butyrate [extracellular]. Transport of 4-Hydroxy-Butyrate, Extracellular, no gene assigned. PMID 9553943, 3126356.
- 1-alkyl-2-lysoglycerol-3-phosphocholine [cytosol] + ATP [cytosol] + H2O [cytosol] -> 1-alkyl-2-lysoglycerol-3-phosphocholine [extracellular] + ADP [cytosol] + H+ [cytosol] + Pi [cytosol]. 1-Alkyl 2-Acylglycerol 3-Phosphocholine Transport (EC 3.6.3.44, 3.6.3.1), encoded by ABCB4 or ATP8B1 or ATP8B2 or ABCA1 or ATP10A. PMID 9070263, 11355874, 25947375. Closed in the default model.
- 2-acetyl-1-alkyl-sn-glycero-3-phosphocholine [cytosol] + ATP [cytosol] + H2O [cytosol] -> 2-acetyl-1-alkyl-sn-glycero-3-phosphocholine [extracellular] + ADP [cytosol] + H+ [cytosol] + Pi [cytosol]. Transport of 1-Alkyl 2-Acteylglycerol 3-Phosphocholine (EC 3.6.3.44, 3.6.3.1), encoded by ABCB4 or ATP8B1 or ATP8B2 or ABCA1 or ATP10A. PMID 9070263, 11355874, 25947375. Closed in the default model.
- SM pool [cytosol] -> SM pool [extracellular]. Transport of Sphingomyeline, no gene assigned. Closed in the default model.
- ATP [cytosol] + digalactosylceramidesulfate [cytosol] + H2O [cytosol] -> ADP [cytosol] + digalactosylceramidesulfate [extracellular] + H+ [cytosol] + Pi [cytosol]. Extracellular Transport of Digalactosylceramidesulfate, Active Transport (EC 3.6.3.44), encoded by ABCB1 or ABCC1.
- ATP [cytosol] + H2O [cytosol] + SM pool [cytosol] -> ADP [cytosol] + H+ [cytosol] + Pi [cytosol] + SM pool [extracellular]. Extracellular Transport of Sphingomyeline, Active Transport (EC 3.6.3.44), encoded by ABCB1 or ABCC1.
- 2-Hydroxy-Glutarate [cytosol] -> 2-Hydroxy-Glutarate [extracellular]. Transport of 2-Hydroxy-Glutarate, Extracellular, no gene assigned. PMID 16573641. Closed in the default model.
- Glutarate [cytosol] -> Glutarate [extracellular]. Transport of Glutarate, Extracellular, no gene assigned. Closed in the default model.
- 7Z,10Z-Hexadecadienoic Acid [mitochondria] + H+ [inner mitochondria] -> H+ [mitochondria] + 7Z,10Z-Hexadecadienoic Acid [cytosol]. Transport of 7Z, 10Z-Hexadecadienoic Acid into Cytosol, encoded by UCP1. PMID 20388489, 18628202, 11446442, 10428973.
- ATP [cytosol] + H2O [cytosol] + 7Z,10Z-Hexadecadienoic Acid [cytosol] -> ADP [cytosol] + H+ [cytosol] + Pi [cytosol] + 7Z,10Z-Hexadecadienoic Acid [extracellular]. Transport of 7Z, 10Z-Hexadecadienoic Acid into Extracellular Space, no gene assigned. PMID 24653705, 9831619, 5555776, 23104810.
- (Z,Z,Z)-7,10,13-Hexadecatrienoic Acid [mitochondria] + H+ [inner mitochondria] -> H+ [mitochondria] + (Z,Z,Z)-7,10,13-Hexadecatrienoic Acid [cytosol]. Transport of 7, 10, 13-Hexadecatrienoic Acid into Cytosol, encoded by UCP1. PMID 20388489, 18628202, 11446442, 10428973.
- ATP [cytosol] + H2O [cytosol] + (Z,Z,Z)-7,10,13-Hexadecatrienoic Acid [cytosol] -> ADP [cytosol] + H+ [cytosol] + Pi [cytosol] + (Z,Z,Z)-7,10,13-Hexadecatrienoic Acid [extracellular]. Transport of 7, 10, 13-Hexadecatrienoic Acid into Extracellular Space, no gene assigned. PMID 24653705, 9831619, 5555776, 23104810.
- Trans-Delta-2-Heptadecanoic Acid [mitochondria] + H+ [inner mitochondria] -> H+ [mitochondria] + Trans-Delta-2-Heptadecanoic Acid [cytosol]. Transport of Trans-Delta-2-Heptadecanoic Acid, Mitochondrial, encoded by UCP1. PMID 20388489, 18628202, 11446442, 10428973.
- ATP [cytosol] + H2O [cytosol] + Trans-Delta-2-Heptadecanoic Acid [cytosol] -> ADP [cytosol] + H+ [cytosol] + Pi [cytosol] + Trans-Delta-2-Heptadecanoic Acid [extracellular]. Transport of Trans-Delta-2-Heptadecanoic Acid, Extracellular, no gene assigned. PMID 24653705, 9831619, 5555776, 23104810.
- ATP [cytosol] + H2O [cytosol] + Trans,Cis,Cis-2,11,14-Eicosatrienoic Acid [cytosol] -> ADP [cytosol] + H+ [cytosol] + Pi [cytosol] + Trans,Cis,Cis-2,11,14-Eicosatrienoic Acid [extracellular]. Transport of Trans, Cis, Cis-2, 11, 14-Eicosatrienoic Acid, no gene assigned. Closed in the default model.
- 5,8,11,14,17-Eicosapentenoic Acid [mitochondria] + H+ [inner mitochondria] -> H+ [mitochondria] + 5,8,11,14,17-Eicosapentenoic Acid [cytosol]. Transport of 5, 8, 11, 14, 17-Eicosapentenoic Acid, Mitochondrial, encoded by UCP1. PMID 20388489, 18628202, 11446442, 10428973.
- ATP [cytosol] + H2O [cytosol] + 5,8,11,14,17-Eicosapentenoic Acid [cytosol] -> ADP [cytosol] + H+ [cytosol] + Pi [cytosol] + 5,8,11,14,17-Eicosapentenoic Acid [extracellular]. Transport of 5, 8, 11, 14, 17-Eicosapentenoic Acid, Extracellular Space, no gene assigned. PMID 24653705, 9831619, 5555776, 23104810.
- 4-androstene-3,17-dione [cytosol] + ATP [cytosol] + H2O [cytosol] -> ADP [cytosol] + H+ [cytosol] + Pi [cytosol] + 4-androstene-3,17-dione [extracellular]. Transport of Androst-4-Ene-3, 17-Dione, Extracellular, encoded by ABCB1. PMID 15290871.
- 5alpha-androstane-3alpha,17beta-diol [cytosol] + ATP [cytosol] + H2O [cytosol] -> ADP [cytosol] + H+ [cytosol] + Pi [cytosol] + 5alpha-androstane-3alpha,17beta-diol [extracellular]. Transport of 5Alpha-Androstane-3Alpha, 17Beta-Diol, Extracellular, encoded by ABCB1. PMID 15290871.
- 2-hydroxyestradiol-17beta [cytosol] + ATP [cytosol] + H2O [cytosol] -> ADP [cytosol] + H+ [cytosol] + Pi [cytosol] + 2-hydroxyestradiol-17beta [extracellular]. Transport of 2-Hydroxyestradiol-17Beta, Extracellular, encoded by ABCB1. PMID 15290871. Closed in the default model.
- 2-methoxyestrone [cytosol] + ATP [cytosol] + H2O [cytosol] -> ADP [cytosol] + H+ [cytosol] + Pi [cytosol] + 2-methoxyestrone [extracellular]. Transport of 2-Methoxyestrone, Extracellular, encoded by ABCB1. PMID 15290871. Closed in the default model.
- 2-methoxyestradiol-17beta [cytosol] + ATP [cytosol] + H2O [cytosol] -> ADP [cytosol] + H+ [cytosol] + Pi [cytosol] + 2-methoxyestradiol-17beta [extracellular]. Transport of 2-Methoxyestradiol-17Beta, Extracellular, encoded by ABCB1. PMID 15290871.
- 21-hydroxyallopregnanolone [cytosol] + ATP [cytosol] + H2O [cytosol] -> ADP [cytosol] + H+ [cytosol] + Pi [cytosol] + 21-hydroxyallopregnanolone [extracellular]. Transport of 21-Hydroxyallopregnanolone, Extracellular, encoded by ABCB1. PMID 15290871.
- 11-deoxycortisol [cytosol] + ATP [cytosol] + H2O [cytosol] -> ADP [cytosol] + H+ [cytosol] + Pi [cytosol] + 11-deoxycortisol [extracellular]. Transport of 11-Deoxycortisol, Extracellular, encoded by ABCB1. PMID 15290871.
- 11-deoxycorticosterone [cytosol] + ATP [cytosol] + H2O [cytosol] -> ADP [cytosol] + H+ [cytosol] + Pi [cytosol] + 11-deoxycorticosterone [extracellular]. Transport of 11-Deoxycorticosterone, Extracellular, encoded by ABCB1. PMID 15290871.
- ATP [cytosol] + H2O [cytosol] + pregnenolone [cytosol] -> ADP [cytosol] + H+ [cytosol] + Pi [cytosol] + pregnenolone [extracellular]. Transport of Pregnenolone, Extracellular, encoded by ABCB1. PMID 15290871.
- allopregnanolone [cytosol] + ATP [cytosol] + H2O [cytosol] -> ADP [cytosol] + H+ [cytosol] + Pi [cytosol] + allopregnanolone [extracellular]. Transport of Allopregnanolone, Extracellular, encoded by ABCB1. PMID 15290871.
- 17alpha-hydroxyprogesterone [cytosol] + ATP [cytosol] + H2O [cytosol] -> ADP [cytosol] + H+ [cytosol] + Pi [cytosol] + 17alpha-hydroxyprogesterone [extracellular]. Transport of 17Alpha-Hydroxyprogesterone, Extracellular, encoded by ABCB1. PMID 15290871.
- 17alpha-hydroxypregnenolone [cytosol] + ATP [cytosol] + H2O [cytosol] -> ADP [cytosol] + H+ [cytosol] + Pi [cytosol] + 17alpha-hydroxypregnenolone [extracellular]. Transport of 17Alpha-Hydroxypregnenolone, Extracellular, encoded by ABCB1. PMID 15290871.
- 5alpha-pregnane-3,20-dione [cytosol] + ATP [cytosol] + H2O [cytosol] -> ADP [cytosol] + H+ [cytosol] + Pi [cytosol] + 5alpha-pregnane-3,20-dione [extracellular]. Transport of 5Alpha-Pregnane-3, 20-Dione, Extracellular, encoded by ABCB1. PMID 15290871.
- ATP [cytosol] + H2O [cytosol] + pregnenolone sulfate [cytosol] -> ADP [cytosol] + H+ [cytosol] + Pi [cytosol] + pregnenolone sulfate [extracellular]. Transport of Pregnenolone Sulfate, Extracellular, encoded by ABCB1. PMID 15290871.
- 17alpha-hydroxypregnenolone sulfate [cytosol] + ATP [cytosol] + H2O [cytosol] -> ADP [cytosol] + H+ [cytosol] + Pi [cytosol] + 17alpha-hydroxypregnenolone sulfate [extracellular]. Transport of 17Alpha-Hydroxypregnenolone Sulfate, Extracellular, encoded by ABCB1. PMID 15290871.
- 4-hydroxy-2-nonenal [cytosol] + ATP [cytosol] + H2O [cytosol] -> ADP [cytosol] + H+ [cytosol] + Pi [cytosol] + 4-hydroxy-2-nonenal [extracellular]. Transport (ATP-Dependent) into Extracellular Space (EC 3.6.3.44), encoded by ABCC1. PMID 17121932.
- D-glucarate [extracellular] -> D-glucarate [cytosol]. Transport by Glut-5 Transporter into Extracellular Space, encoded by SLC2A5. PMID 23084044. Closed in the default model.
- 2-hydroxyphenylacetate [cytosol] + H+ [cytosol] <-> H+ [extracellular] + 2-hydroxyphenylacetate [extracellular]. 2-Hydroxyphenylacetate Proton Symport, Cytosol (EC 3.6.3.44), encoded by SLC16A1. PMID 15686408.
- N8-acetylspermidine [cytosol] <-> N8-acetylspermidine [extracellular]. N (8)-Acetylspermidinium Transport, Cytosol, encoded by SLC22A1. PMID 23851697.
- N-methylhistamine [cytosol] -> N-methylhistamine [extracellular]. Facilitated Diffusion Through Uniport Oct1 into Extracellular Space (EC 3.6.3.44), encoded by SLC22A3. PMID 12883891, 16648665. Closed in the default model.
- N-methylsalsolinol [cytosol] -> N-methylsalsolinol [extracellular]. Facilitated Diffusion Through Uniport Oct2 into Extracellular Space, encoded by SLC22A2. PMID 17460754. Closed in the default model.
- salsolinol [cytosol] <-> salsolinol [extracellular]. Facilitated Diffusion Through Uniport Oct2 into Extracellular Space (EC 3.6.3.44), encoded by SLC22A2. PMID 17460754.
- H+ [extracellular] + 2-oxobutyrate [extracellular] <-> 2-oxobutyrate [cytosol] + H+ [cytosol]. Transport by Monocarboxylate Transporter-2 into Extracellular Space, encoded by SLC16A7. PMID 9786900, 17502341.
- 2-oxobutyrate [cytosol] + H+ [cytosol] -> 2-oxobutyrate [mitochondria] + H+ [mitochondria]. MAR05348, encoded by SLC16A8 or SLC16A6 or SLC16A7 or SLC16A3 or SLC16A1 or SLC16A4 or SLC16A5. PMID 12107270, 12739169, 12829793, 17245649, 18375207, 8476015, 8557697, 9786900. Closed in the default model.
- 2-oxobutyrate [mitochondria] + H+ [inner mitochondria] -> 2-oxobutyrate [cytosol] + H+ [mitochondria]. MAR05349, encoded by SLC16A8 or SLC16A6 or SLC16A7 or SLC16A3 or SLC16A1 or SLC16A4 or SLC16A5. PMID 17603022, 6240978, 7876265. Closed in the default model.
- ATP [cytosol] + H2O [cytosol] + protoporphyrin [cytosol] -> ADP [cytosol] + H+ [cytosol] + Pi [cytosol] + protoporphyrin [extracellular]. Transport by ABCg2 into Extracellular Space (EC 3.6.3.44), encoded by ABCG2. PMID 20705604.
- H+ [cytosol] + tyramine [cytosol] -> H+ [extracellular] + tyramine [extracellular]. Tyraminium Proton Symport, Cytosol (EC 3.6.3.44), encoded by SLC29A4. PMID 16099839. Closed in the default model.
- tyramine [cytosol] <-> tyramine [extracellular]. Tyraminium Transport, Cytosol (EC 3.6.3.44), encoded by SLC22A2 or SLC22A3 or SLC22A1. PMID 16722235.
- H+ [cytosol] + tryptamine [cytosol] -> H+ [extracellular] + tryptamine [extracellular]. Tryptaminium Transport, Cytosol, encoded by SLC29A4. PMID 16099839, 22396231. Closed in the default model.
- H+ [cytosol] + N-methylsalsolinol [cytosol] -> H+ [extracellular] + N-methylsalsolinol [extracellular]. Transport by Pmat Transporter into Extracellular Space (EC 3.6.3.44), encoded by SLC29A4. PMID 26376205. Closed in the default model.
- Na+ [extracellular] + selenomethionine [extracellular] -> Na+ [cytosol] + selenomethionine [cytosol]. Transport in via Sodium Symport into Extracellular Space, encoded by (CLTRN and SLC6A19) or (ACE2 and SLC6A19) or SLC38A1 or SLC38A2 or SLC22A5 or SLC6A14. PMID 2723818.
- selenomethionine [extracellular] <-> selenomethionine [cytosol]. Assumed Passive Diffusion into Extracellular Space, no gene assigned.
- 5(S)-HEPE [cytosol] + ATP [cytosol] + H2O [cytosol] -> ADP [cytosol] + H+ [cytosol] + Pi [cytosol] + 5(S)-HEPE [extracellular]. Transport (ATP-Dependent) into Extracellular Space, encoded by ABCC1 or ABCC4. PMID 18353444, 23945567.